Microbial metabolism in diverse environments - Rhodococcus sp. 008 (part 3 of 3)
KEGG pathway rhod01120
Organism: Rhodococcus sp. 008 (Prokaryotes > Bacteria > Actinomycetota > Rhodococcus)
Derived from the reference map by orthology, which does not show that the pathway is active here.

Further reactions
N-Succinyl-LL-2,6-diaminoheptanedioate <=> LL-2,6-Diaminoheptanedioate. N-Succinyl-LL-2,6-diaminoheptanedioate + H2O <=> Succinate + LL-2,6-Diaminoheptanedioate (R02734, EC 3.5.1.18). Catalysed by succinyl-diaminopimelate desuccinylase: AOT96_01030, AOT96_06515.
LL-2,6-Diaminoheptanedioate <=> meso-2,6-Diaminoheptanedioate (R02735, EC 5.1.1.7). Catalysed by diaminopimelate epimerase: AOT96_24160.
meso-2,6-Diaminoheptanedioate <=> L-Lysine. meso-2,6-Diaminoheptanedioate <=> L-Lysine + CO2 (R00451, EC 4.1.1.20). Catalysed by diaminopimelate decarboxylase: AOT96_29750, AOT96_30095.
L-Fuculose 1-phosphate <=> (S)-Lactaldehyde + Glycerone phosphate. L-Fuculose 1-phosphate <=> Glycerone phosphate + (S)-Lactaldehyde (R02262, EC 4.1.2.17). Catalysed by L-fuculose-phosphate aldolase: AOT96_02455.
D-Fructose <=> D-Fructose 1-phosphate. Protein N(pi)-phospho-L-histidine + D-Fructose <=> Protein histidine + D-Fructose 1-phosphate (R03232, EC 2.7.1.202). Catalysed by fructose PTS system EIIBC or EIIC component: AOT96_24185.
2-Carboxy-2,5-dihydro-5-oxofuran-2-acetate <=> 3-Carboxy-cis,cis-muconate (R03307, EC 5.5.1.2). Catalysed by 3-carboxy-cis,cis-muconate cycloisomerase: AOT96_06560.
2-Carboxy-2,5-dihydro-5-oxofuran-2-acetate <=> 2-Oxo-2,3-dihydrofuran-5-acetate. 2-Carboxy-2,5-dihydro-5-oxofuran-2-acetate <=> 2-Oxo-2,3-dihydrofuran-5-acetate + CO2 (R03470, EC 4.1.1.44). Catalysed by 4-carboxymuconolactone decarboxylase: AOT96_01395, AOT96_27035; 3-oxoadipate enol-lactonase / 4-carboxymuconolactone decarboxylase: AOT96_06565.
D-Allose 6-phosphate <=> D-Allulose 6-phosphate (R09030, EC 5.3.1.6). Catalysed by ribose 5-phosphate isomerase B: AOT96_29465.
3-Hydroxy-3-(4-methylpent-3-en-1-yl)glutaryl-CoA <=> 7-Methyl-3-oxo-6-octenoyl-CoA. 3-Hydroxy-3-(4-methylpent-3-en-1-yl)glutaryl-CoA <=> 7-Methyl-3-oxo-6-octenoyl-CoA + Acetate (R08090, EC 4.1.3.4). Catalysed by hydroxymethylglutaryl-CoA lyase: AOT96_12835, AOT96_27485, AOT96_31805.
7-Methyl-3-oxo-6-octenoyl-CoA <=> 5-Methylhex-4-enoyl-CoA + Acetyl-CoA. 7-Methyl-3-oxo-6-octenoyl-CoA + CoA <=> 5-Methylhex-4-enoyl-CoA + Acetyl-CoA (R08091, EC 2.3.1.16). Catalysed by acetyl-CoA acyltransferase: AOT96_05520, AOT96_07600, AOT96_14830, AOT96_15005, AOT96_33330, AOT96_33960, AOT96_05510, AOT96_06000, AOT96_08365, AOT96_10660, AOT96_11300, AOT96_17605, AOT96_24535, AOT96_30840, AOT96_33930.
(2E)-5-Methylhexa-2,4-dienoyl-CoA <=> 3-Hydroxy-5-methylhex-4-enoyl-CoA. (2E)-5-Methylhexa-2,4-dienoyl-CoA + H2O <=> 3-Hydroxy-5-methylhex-4-enoyl-CoA (R08093, EC 4.2.1.17). Catalysed by enoyl-CoA hydratase: AOT96_22550, AOT96_30235; 3-hydroxyacyl-CoA dehydrogenase / enoyl-CoA hydratase / 3-hydroxybutyryl-CoA epimerase: AOT96_12625.
3-Hydroxy-5-methylhex-4-enoyl-CoA <=> 5-Methyl-3-oxo-4-hexenoyl-CoA. 3-Hydroxy-5-methylhex-4-enoyl-CoA + NAD+ <=> 5-Methyl-3-oxo-4-hexenoyl-CoA + NADH + H+ (R08094, EC 1.1.1.35). Catalysed by 3-hydroxyacyl-CoA dehydrogenase / enoyl-CoA hydratase / 3-hydroxybutyryl-CoA epimerase: AOT96_12625.
5-Methyl-3-oxo-4-hexenoyl-CoA <=> 3-Methylcrotonyl-CoA. 5-Methyl-3-oxo-4-hexenoyl-CoA + CoA <=> 3-Methylcrotonyl-CoA + Acetyl-CoA (R08095, EC 2.3.1.16). Catalysed by acetyl-CoA acyltransferase: AOT96_05520, AOT96_07600, AOT96_14830, AOT96_15005, AOT96_33330, AOT96_33960, AOT96_05510, AOT96_06000, AOT96_08365, AOT96_10660, AOT96_11300, AOT96_17605, AOT96_24535, AOT96_30840, AOT96_33930.
2-Chloromaleylacetate <=> 2-Maleylacetate. 2-Chloromaleylacetate + NADH <=> 2-Maleylacetate + NAD+ + Cl- (R05355, EC 1.3.1.32). Catalysed by maleylacetate reductase: AOT96_09370, AOT96_14745.
O-Phospho-L-serine <=> 3-Phosphonooxypyruvate. O-Phospho-L-serine + 2-Oxoglutarate <=> 3-Phosphonooxypyruvate + L-Glutamate (R04173, EC 2.6.1.52). Catalysed by phosphoserine aminotransferase: AOT96_03275.
2,3,4,5-Tetrahydrodipicolinate <=> (2S,4S)-4-Hydroxy-2,3,4,5-tetrahydrodipicolinate. 2,3,4,5-Tetrahydrodipicolinate + NAD+ + H2O <=> (2S,4S)-4-Hydroxy-2,3,4,5-tetrahydrodipicolinate + NADH + H+ (R04198, EC 1.17.1.8). Catalysed by 4-hydroxy-tetrahydrodipicolinate reductase: AOT96_23790.
2,3,4,5-Tetrahydrodipicolinate <=> (2S,4S)-4-Hydroxy-2,3,4,5-tetrahydrodipicolinate. 2,3,4,5-Tetrahydrodipicolinate + NADP+ + H2O <=> (2S,4S)-4-Hydroxy-2,3,4,5-tetrahydrodipicolinate + NADPH + H+ (R04199, EC 1.17.1.8). Catalysed by 4-hydroxy-tetrahydrodipicolinate reductase: AOT96_23790.
3-Chloro-cis,cis-muconate <=> Protoanemonin. 3-Chloro-cis,cis-muconate <=> Protoanemonin + Hydrochloric acid + CO2 (R05390, EC 5.5.1.1). Catalysed by muconate cycloisomerase: AOT96_07335.
Protoanemonin <=> cis-Acetylacrylate. Protoanemonin + H2O <=> cis-Acetylacrylate (R05510, EC 3.1.1.45). Catalysed by carboxymethylenebutenolidase: AOT96_06590, AOT96_07505, AOT96_33505.
2-Bromomaleylacetate <=> 2-Maleylacetate. 2-Bromomaleylacetate + NADH + H+ <=> 2-Maleylacetate + NAD+ + Bromide (R07781, EC 1.3.1.32). Catalysed by maleylacetate reductase: AOT96_09370, AOT96_14745.
2,3,4,5-Tetrahydrodipicolinate <=> N-Succinyl-2-L-amino-6-oxoheptanedioate. Succinyl-CoA + 2,3,4,5-Tetrahydrodipicolinate + H2O <=> CoA + N-Succinyl-2-L-amino-6-oxoheptanedioate (R04365, EC 2.3.1.117). Catalysed by 2,3,4,5-tetrahydropyridine-2,6-dicarboxylate N-succinyltransferase: AOT96_01035.
N-Succinyl-LL-2,6-diaminoheptanedioate <=> N-Succinyl-2-L-amino-6-oxoheptanedioate. N-Succinyl-LL-2,6-diaminoheptanedioate + 2-Oxoglutarate <=> N-Succinyl-2-L-amino-6-oxoheptanedioate + L-Glutamate (R04475, EC 2.6.1.17). Catalysed by acetylornithine/N-succinyldiaminopimelate aminotransferase: AOT96_26575; N-succinyldiaminopimelate aminotransferase: AOT96_03550.
cis-4-Carboxymethylenebut-2-en-4-olide <=> 2-Maleylacetate. cis-4-Carboxymethylenebut-2-en-4-olide + H2O <=> 2-Maleylacetate (R03893, EC 3.1.1.45). Catalysed by carboxymethylenebutenolidase: AOT96_06590, AOT96_07505, AOT96_33505.
1,2-Dichloroethane <=> 2-Chloroethanol. 1,2-Dichloroethane + H2O <=> 2-Chloroethanol + Hydrochloric acid (R05284, EC 3.8.1.5). Catalysed by haloalkane dehalogenase: AOT96_16290, AOT96_31580.
Chloroacetaldehyde <=> Chloroacetic acid. Chloroacetaldehyde + NAD+ + H2O <=> Chloroacetic acid + NADH + H+ (R05286, EC 1.2.1.3). Catalysed by aldehyde dehydrogenase (NAD+): AOT96_08940, AOT96_13315, AOT96_15845, AOT96_27020, AOT96_30700, AOT96_31855, AOT96_32115.
Chloroacetic acid <=> Glycolate. Chloroacetic acid + H2O <=> Glycolate + Hydrochloric acid (R05287, EC 3.8.1.2, 3.8.1.3). Catalysed by 2-haloacid dehalogenase: AOT96_10065; haloacetate dehalogenase: AOT96_08785.
4-Methylmuconolactone <=> 3-Methyl-cis,cis-hexadienedioate (R05300, EC 5.5.1.1). Catalysed by muconate cycloisomerase: AOT96_07335.
trans-1,3-Dichloropropene <=> trans-3-Chloro-2-propene-1-ol. trans-1,3-Dichloropropene + H2O <=> trans-3-Chloro-2-propene-1-ol + Hydrochloric acid (R05367, EC 3.8.1.5). Catalysed by haloalkane dehalogenase: AOT96_16290, AOT96_31580.
trans-3-Chloro-2-propene-1-ol <=> trans-3-Chloroallyl aldehyde. trans-3-Chloro-2-propene-1-ol + NAD+ <=> trans-3-Chloroallyl aldehyde + NADH + H+ (R05233, EC 1.1.1.1). Catalysed by S-(hydroxymethyl)glutathione dehydrogenase / alcohol dehydrogenase: AOT96_28445; alcohol dehydrogenase, propanol-preferring: AOT96_08670, AOT96_22685, AOT96_33515.
trans-3-Chloroallyl aldehyde <=> trans-3-Chloroacrylic acid. trans-3-Chloroallyl aldehyde + H2O <=> trans-3-Chloroacrylic acid + 2 H+ (R05237, EC 1.2.1.3). Catalysed by aldehyde dehydrogenase (NAD+): AOT96_08940, AOT96_13315, AOT96_15845, AOT96_27020, AOT96_30700, AOT96_31855, AOT96_32115.
cis-1,3-Dichloropropene <=> cis-3-Chloro-2-propene-1-ol. cis-1,3-Dichloropropene + H2O <=> cis-3-Chloro-2-propene-1-ol + Hydrochloric acid (R05368, EC 3.8.1.5). Catalysed by haloalkane dehalogenase: AOT96_16290, AOT96_31580.
cis-3-Chloro-2-propene-1-ol <=> cis-3-Chloroallyl aldehyde. cis-3-Chloro-2-propene-1-ol + NAD+ <=> cis-3-Chloroallyl aldehyde + NADH + H+ (R05234, EC 1.1.1.1). Catalysed by S-(hydroxymethyl)glutathione dehydrogenase / alcohol dehydrogenase: AOT96_28445; alcohol dehydrogenase, propanol-preferring: AOT96_08670, AOT96_22685, AOT96_33515.
cis-3-Chloroallyl aldehyde <=> cis-3-Chloroacrylic acid. cis-3-Chloroallyl aldehyde + H2O <=> cis-3-Chloroacrylic acid + 2 H+ (R05238, EC 1.2.1.3). Catalysed by aldehyde dehydrogenase (NAD+): AOT96_08940, AOT96_13315, AOT96_15845, AOT96_27020, AOT96_30700, AOT96_31855, AOT96_32115.
1,3,4,6-Tetrachloro-1,4-cyclohexadiene <=> 2,4,5-Trichloro-2,5-cyclohexadiene-1-ol. 1,3,4,6-Tetrachloro-1,4-cyclohexadiene + H2O <=> 2,4,5-Trichloro-2,5-cyclohexadiene-1-ol + Hydrochloric acid (R05369, EC 3.8.1.5). Catalysed by haloalkane dehalogenase: AOT96_16290, AOT96_31580.
2,4,5-Trichloro-2,5-cyclohexadiene-1-ol <=> 2,5-Dichloro-2,5-cyclohexadiene-1,4-diol. 2,4,5-Trichloro-2,5-cyclohexadiene-1-ol + H2O <=> 2,5-Dichloro-2,5-cyclohexadiene-1,4-diol + Hydrochloric acid (R05370, EC 3.8.1.5). Catalysed by haloalkane dehalogenase: AOT96_16290, AOT96_31580.
2,4-Dichlorophenol <=> 3,5-Dichlorocatechol. 2,4-Dichlorophenol + Oxygen + NADPH + H+ <=> 3,5-Dichlorocatechol + NADP+ + H2O (R03997, EC 1.14.13.20). Catalysed by 2,4-dichlorophenol 6-monooxygenase: AOT96_34420.
Phenylacetaldehyde <=> Phenylacetic acid. Phenylacetaldehyde + NAD+ + H2O <=> Phenylacetic acid + NADH + H+ (R02536, EC 1.2.1.39). Catalysed by phenylacetaldehyde dehydrogenase: AOT96_19570.
Benzoylacetyl-CoA <=> Benzoyl-CoA. Benzoylacetyl-CoA + CoA <=> Benzoyl-CoA + Acetyl-CoA (R05506, EC 2.3.1.16). Catalysed by acetyl-CoA acyltransferase: AOT96_05520, AOT96_07600, AOT96_14830, AOT96_15005, AOT96_33330, AOT96_33960, AOT96_05510, AOT96_06000, AOT96_08365, AOT96_10660, AOT96_11300, AOT96_17605, AOT96_24535, AOT96_30840, AOT96_33930.
3-(2,3-Dihydroxyphenyl)propanoate <=> 2-Hydroxy-6-oxonona-2,4-diene-1,9-dioate. 3-(2,3-Dihydroxyphenyl)propanoate + Oxygen <=> 2-Hydroxy-6-oxonona-2,4-diene-1,9-dioate (R04376, EC 1.13.11.16). Catalysed by 2,3-dihydroxyphenylpropionate 1,2-dioxygenase: AOT96_12350.
3-(3-Hydroxyphenyl)propanoic acid <=> 3-(2,3-Dihydroxyphenyl)propanoate. 3-(3-Hydroxyphenyl)propanoic acid + Oxygen + NADH + H+ <=> 3-(2,3-Dihydroxyphenyl)propanoate + H2O + NAD+ (R06786, EC 1.14.13.127). Catalysed by 3-(3-hydroxy-phenyl)propionate hydroxylase: AOT96_30135.
Phenylpropanoate <=> cis-3-(Carboxy-ethyl)-3,5-cyclo-hexadiene-1,2-diol. Phenylpropanoate + Oxygen + NADH + H+ <=> cis-3-(Carboxy-ethyl)-3,5-cyclo-hexadiene-1,2-diol + NAD+ (R06782, EC 1.14.12.19). Catalysed by 3-phenylpropionate/trans-cinnamate dioxygenase ferredoxin reductase component: AOT96_14520, AOT96_29480, AOT96_30365, AOT96_30590; 3-phenylpropionate/trans-cinnamate dioxygenase ferredoxin component: AOT96_33565.
4-Chlorophenol <=> 4-Chlorocatechol. 4-Chlorophenol + Oxygen + NADPH + H+ <=> 4-Chlorocatechol + NADP+ + H2O (R05441, EC 1.14.13.20). Catalysed by 2,4-dichlorophenol 6-monooxygenase: AOT96_34420.
4-Chlorocatechol <=> 3-Chloro-cis,cis-muconate. 4-Chlorocatechol + Oxygen <=> 3-Chloro-cis,cis-muconate (R04258, EC 1.13.11.1). Catalysed by catechol 1,2-dioxygenase: AOT96_07340.
cis-2-Chloro-4-carboxymethylenebut-2-en-1,4-olide <=> 2-Chloromaleylacetate. cis-2-Chloro-4-carboxymethylenebut-2-en-1,4-olide + H2O <=> 2-Chloromaleylacetate (R05511, EC 3.1.1.45). Catalysed by carboxymethylenebutenolidase: AOT96_06590, AOT96_07505, AOT96_33505.
trans-4-Carboxymethylenebut-2-en-4-olide <=> 2-Maleylacetate. trans-4-Carboxymethylenebut-2-en-4-olide + H2O <=> 2-Maleylacetate (R06838, EC 3.1.1.45). Catalysed by carboxymethylenebutenolidase: AOT96_06590, AOT96_07505, AOT96_33505.
1-Carboxybiuret <=> Urea-1,3-dicarboxylate. 1-Carboxybiuret + H2O <=> Urea-1,3-dicarboxylate + Ammonia (R12333, EC 3.5.1.131). Catalysed by 1-carboxybiuret hydrolase: AOT96_06825.
Urea-1-carboxylate <=> CO2. Urea-1-carboxylate + H2O <=> 2 CO2 + 2 Ammonia (R00005, EC 3.5.1.54). Catalysed by allophanate hydrolase: AOT96_18210.
Ferulate <=> Feruloyl-CoA. Ferulate + CoA + ATP <=> Feruloyl-CoA + Products of ATP breakdown (R05744, EC 6.2.1.34). Catalysed by trans-feruloyl-CoA synthase: AOT96_32055.
(R)-Limonene <=> Limonene-1,2-epoxide. (R)-Limonene + NADH + Oxygen + H+ <=> Limonene-1,2-epoxide + NAD+ + H2O (R06398, EC 1.14.13.107). Catalysed by limonene 1,2-monooxygenase: AOT96_03140, AOT96_03410.
Limonene-1,2-epoxide <=> Limonene-1,2-diol. Limonene-1,2-epoxide + H2O <=> Limonene-1,2-diol (R05784, EC 3.3.2.8). Catalysed by limonene-1,2-epoxide hydrolase: AOT96_01390, AOT96_02615, AOT96_09410, AOT96_30155.
2,5-Dichloro-carboxymethylenebut-2-en-4-olide <=> 2,5-Dichloro-4-oxohex-2-enedioate. 2,5-Dichloro-carboxymethylenebut-2-en-4-olide + H2O <=> 2,5-Dichloro-4-oxohex-2-enedioate (R06835, EC 3.1.1.45). Catalysed by carboxymethylenebutenolidase: AOT96_06590, AOT96_07505, AOT96_33505.
2,5-Dichloro-4-oxohex-2-enedioate <=> 2-Chloro-3-oxoadipate. 2,5-Dichloro-4-oxohex-2-enedioate + 2 NADH + 2 H+ <=> 2-Chloro-3-oxoadipate + Hydrochloric acid + 2 NAD+ (R06848, EC 1.3.1.32). Catalysed by maleylacetate reductase: AOT96_09370, AOT96_14745.
4'-Hydroxyacetophenone <=> 4-Hydroxyphenyl acetate. 4'-Hydroxyacetophenone + NADPH + H+ + Oxygen <=> 4-Hydroxyphenyl acetate + NADP+ + H2O (R06892, EC 1.14.13.84). Catalysed by 4-hydroxyacetophenone monooxygenase: AOT96_09385.
1-Hydroxymethylnaphthalene <=> 1-Naphthaldehyde. 1-Hydroxymethylnaphthalene + NAD+ <=> 1-Naphthaldehyde + NADH + H+ (R06917, EC 1.1.1.1). Catalysed by S-(hydroxymethyl)glutathione dehydrogenase / alcohol dehydrogenase: AOT96_28445; alcohol dehydrogenase, propanol-preferring: AOT96_08670, AOT96_22685, AOT96_33515.
(2-Naphthyl)methanol <=> 2-Naphthaldehyde. (2-Naphthyl)methanol + NAD+ <=> 2-Naphthaldehyde + NADH + H+ (R06927, EC 1.1.1.1). Catalysed by S-(hydroxymethyl)glutathione dehydrogenase / alcohol dehydrogenase: AOT96_28445; alcohol dehydrogenase, propanol-preferring: AOT96_08670, AOT96_22685, AOT96_33515.
Phenylacetonitrile <=> 2-Phenylacetamide. Phenylacetonitrile + H2O <=> 2-Phenylacetamide (R07854, EC 4.2.1.84). Catalysed by nitrile hydratase subunit alpha: AOT96_09980; nitrile hydratase subunit beta: AOT96_09985.
2-Phenylacetamide <=> Phenylacetic acid. 2-Phenylacetamide + H2O <=> Phenylacetic acid + Ammonia (R02540, EC 3.5.1.4). Catalysed by amidase: AOT96_01410, AOT96_05015, AOT96_08855, AOT96_09840, AOT96_09975, AOT96_11325, amiE, AOT96_28770, AOT96_29790.
beta-1,2,3,4,5,6-Hexachlorocyclohexane <=> beta-2,3,4,5,6-Pentachlorocyclohexanol. beta-1,2,3,4,5,6-Hexachlorocyclohexane + H2O <=> beta-2,3,4,5,6-Pentachlorocyclohexanol + Hydrochloric acid (R07669, EC 3.8.1.5). Catalysed by haloalkane dehalogenase: AOT96_16290, AOT96_31580.
beta-2,3,4,5,6-Pentachlorocyclohexanol <=> beta-2,3,5,6-Tetrachloro-1,4-cyclohexanediol. beta-2,3,4,5,6-Pentachlorocyclohexanol + H2O <=> beta-2,3,5,6-Tetrachloro-1,4-cyclohexanediol + Hydrochloric acid (R07670, EC 3.8.1.5). Catalysed by haloalkane dehalogenase: AOT96_16290, AOT96_31580.
Bromoxynil <=> 3,5-Dibromo-4-hydroxybenzamide. Bromoxynil + H2O <=> 3,5-Dibromo-4-hydroxybenzamide (R07780, EC 4.2.1.84). Catalysed by nitrile hydratase subunit alpha: AOT96_09980; nitrile hydratase subunit beta: AOT96_09985.
Thiobenzamide <=> Thiobenzamide S-oxide. Thiobenzamide + Oxygen + NADPH + H+ <=> Thiobenzamide S-oxide + NADP+ + H2O (R07836, EC 1.14.13.-). Catalysed by monooxygenase: AOT96_04605, AOT96_07195.
Thiobenzamide S-oxide <=> Thiobenzamide S,S-dioxide. Thiobenzamide S-oxide + NADPH + H+ + Oxygen <=> Thiobenzamide S,S-dioxide + NADP+ + H2O (R07837, EC 1.14.13.-). Catalysed by monooxygenase: AOT96_04605, AOT96_07195.
Benzonitrile <=> Benzamide. Benzonitrile + H2O <=> Benzamide (R05596, EC 4.2.1.84). Catalysed by nitrile hydratase subunit alpha: AOT96_09980; nitrile hydratase subunit beta: AOT96_09985.
Benzamide <=> Benzoate. Benzamide + H2O <=> Benzoate + Ammonia (R05590, EC 3.5.1.4). Catalysed by amidase: AOT96_01410, AOT96_05015, AOT96_08855, AOT96_09840, AOT96_09975, AOT96_11325, amiE, AOT96_28770, AOT96_29790.
2,4-Diamino-6-nitrotoluene <=> 2,4-Diamino-6-hydroxylaminotoluene (R08034, EC 1.12.99.6). Catalysed by hydrogenase large subunit: AOT96_23620; hydrogenase small subunit: AOT96_23615.
Links (R)-(+)-Citronellal and Citronellate. (R)-(+)-Citronellal + NAD+ + H2O <=> Citronellate + NADH + H+ (R08087, EC 1.2.1.-). Catalysed by citronellol/citronellal dehydrogenase: AOT96_06735.
Citronellyl-CoA <=> Geranoyl-CoA. Citronellyl-CoA + Acceptor <=> Geranoyl-CoA + Reduced acceptor (R08089, EC 1.3.99.-). Catalysed by citronellyl-CoA dehydrogenase: AOT96_32185.
Links (S)-(-)-Citronellal and Citronellate. (S)-(-)-Citronellal + NAD+ + H2O <=> Citronellate + NADH + H+ (R08096, EC 1.2.1.-). Catalysed by citronellol/citronellal dehydrogenase: AOT96_06735.
2-Fluorobenzoate <=> 2-Fluorocyclohexadiene-cis,cis-1,2-diol-1-carboxylate. 2-Fluorobenzoate + NADH + H+ + Oxygen <=> 2-Fluorocyclohexadiene-cis,cis-1,2-diol-1-carboxylate + NAD+ (R08100, EC 1.14.12.10). Catalysed by benzoate/toluate 1,2-dioxygenase subunit alpha: AOT96_07365; benzoate/toluate 1,2-dioxygenase subunit beta: AOT96_07370; benzoate/toluate 1,2-dioxygenase reductase component: AOT96_07375.
2-Fluorobenzoate <=> 6-Fluorocyclohexadiene-cis,cis-1,2-diol-1-carboxylate. 2-Fluorobenzoate + NADH + H+ + Oxygen <=> 6-Fluorocyclohexadiene-cis,cis-1,2-diol-1-carboxylate + NAD+ (R08101, EC 1.14.12.10). Catalysed by benzoate/toluate 1,2-dioxygenase subunit alpha: AOT96_07365; benzoate/toluate 1,2-dioxygenase subunit beta: AOT96_07370; benzoate/toluate 1,2-dioxygenase reductase component: AOT96_07375.
3-Fluorocatechol <=> 2-Fluoro-cis,cis-muconate. 3-Fluorocatechol + Oxygen <=> 2-Fluoro-cis,cis-muconate (R08114, EC 1.13.11.1). Catalysed by catechol 1,2-dioxygenase: AOT96_07340.
5-Fluoromuconolactone <=> 2-Maleylacetate. 5-Fluoromuconolactone + H2O <=> 2-Maleylacetate + Hydrofluoric acid (R08120, EC 3.1.1.45). Catalysed by carboxymethylenebutenolidase: AOT96_06590, AOT96_07505, AOT96_33505.
4-Fluorocatechol <=> 3-Fluoro-cis,cis-muconate. 4-Fluorocatechol + Oxygen <=> 3-Fluoro-cis,cis-muconate (R08115, EC 1.13.11.1). Catalysed by catechol 1,2-dioxygenase: AOT96_07340.
3-Fluoro-cis,cis-muconate <=> 4-Fluoromuconolactone (R08116, EC 5.5.1.1). Catalysed by muconate cycloisomerase: AOT96_07335.
4-Fluoromuconolactone <=> 2-Maleylacetate. 4-Fluoromuconolactone + H2O <=> 2-Maleylacetate + Hydrofluoric acid (R08121, EC 3.1.1.45). Catalysed by carboxymethylenebutenolidase: AOT96_06590, AOT96_07505, AOT96_33505.
3-Fluorobenzoate <=> 3-Fluorocyclohexadiene-cis,cis-1,2-diol-1-carboxylate. 3-Fluorobenzoate + NADH + Oxygen + H+ <=> 3-Fluorocyclohexadiene-cis,cis-1,2-diol-1-carboxylate + NAD+ (R08108, EC 1.14.12.10). Catalysed by benzoate/toluate 1,2-dioxygenase subunit alpha: AOT96_07365; benzoate/toluate 1,2-dioxygenase subunit beta: AOT96_07370; benzoate/toluate 1,2-dioxygenase reductase component: AOT96_07375.
3-Fluorocyclohexadiene-cis,cis-1,2-diol-1-carboxylate <=> 3-Fluorocatechol. 3-Fluorocyclohexadiene-cis,cis-1,2-diol-1-carboxylate + NAD+ <=> 3-Fluorocatechol + NADH + CO2 + H+ (R08111, EC 1.3.1.25). Catalysed by dihydroxycyclohexadiene carboxylate dehydrogenase: benD.
3-Fluorobenzoate <=> 5-Fluorocyclohexadiene-cis,cis-1,2-diol-1-carboxylate. 3-Fluorobenzoate + NADH + H+ + Oxygen <=> 5-Fluorocyclohexadiene-cis,cis-1,2-diol-1-carboxylate + NAD+ (R08109, EC 1.14.12.10). Catalysed by benzoate/toluate 1,2-dioxygenase subunit alpha: AOT96_07365; benzoate/toluate 1,2-dioxygenase subunit beta: AOT96_07370; benzoate/toluate 1,2-dioxygenase reductase component: AOT96_07375.
5-Fluorocyclohexadiene-cis,cis-1,2-diol-1-carboxylate <=> 4-Fluorocatechol. 5-Fluorocyclohexadiene-cis,cis-1,2-diol-1-carboxylate + NAD+ <=> 4-Fluorocatechol + NADH + CO2 + H+ (R08112, EC 1.3.1.25). Catalysed by dihydroxycyclohexadiene carboxylate dehydrogenase: benD.
4-Fluorobenzoate <=> 4-Fluorocyclohexadiene-cis,cis-1,2-diol-1-carboxylate. 4-Fluorobenzoate + NADH + H+ + Oxygen <=> 4-Fluorocyclohexadiene-cis,cis-1,2-diol-1-carboxylate + NAD+ (R08110, EC 1.14.12.10). Catalysed by benzoate/toluate 1,2-dioxygenase subunit alpha: AOT96_07365; benzoate/toluate 1,2-dioxygenase subunit beta: AOT96_07370; benzoate/toluate 1,2-dioxygenase reductase component: AOT96_07375.
4-Fluorocyclohexadiene-cis,cis-1,2-diol-1-carboxylate <=> 4-Fluorocatechol. 4-Fluorocyclohexadiene-cis,cis-1,2-diol-1-carboxylate + NAD+ <=> 4-Fluorocatechol + NADH + CO2 + H+ (R08113, EC 1.3.1.25). Catalysed by dihydroxycyclohexadiene carboxylate dehydrogenase: benD.
Tetrachlorocatechol <=> Tetrachloro-cis,cis-muconate. Tetrachlorocatechol + Oxygen <=> Tetrachloro-cis,cis-muconate (R09134, EC 1.13.11.1). Catalysed by catechol 1,2-dioxygenase: AOT96_07340.
2,3,5-Trichlorodienelactone <=> 2,3,5-Trichloromaleylacetate. 2,3,5-Trichlorodienelactone + H2O <=> 2,3,5-Trichloromaleylacetate (R09136, EC 3.1.1.45). Catalysed by carboxymethylenebutenolidase: AOT96_06590, AOT96_07505, AOT96_33505.
2,3,5-Trichloromaleylacetate <=> 2,4-Dichloro-3-oxoadipate. 2,3,5-Trichloromaleylacetate + 2 NADH + 2 H+ <=> 2,4-Dichloro-3-oxoadipate + 2 NAD+ + Hydrochloric acid (R09137, EC 1.3.1.32). Catalysed by maleylacetate reductase: AOT96_09370, AOT96_14745.
2,3,5-Trichloromaleylacetate <=> 2,4-Dichloro-3-oxoadipate. 2,3,5-Trichloromaleylacetate + 2 NADPH + 2 H+ <=> 2,4-Dichloro-3-oxoadipate + 2 NADP+ + Hydrochloric acid (R09138, EC 1.3.1.32). Catalysed by maleylacetate reductase: AOT96_09370, AOT96_14745.
3-Chloro-2-methyldienelactone <=> 3-Chloro-2-methylmaleylacetate. 3-Chloro-2-methyldienelactone + H2O <=> 3-Chloro-2-methylmaleylacetate (R09220, EC 3.1.1.45). Catalysed by carboxymethylenebutenolidase: AOT96_06590, AOT96_07505, AOT96_33505.
2-Chloro-5-methyl-cis-dienelactone <=> 2-Chloro-5-methylmaleylacetate. 2-Chloro-5-methyl-cis-dienelactone + H2O <=> 2-Chloro-5-methylmaleylacetate (R09222, EC 3.1.1.45). Catalysed by carboxymethylenebutenolidase: AOT96_06590, AOT96_07505, AOT96_33505.
2-Chloro-5-methylmaleylacetate <=> 5-Methylmaleylacetate. 2-Chloro-5-methylmaleylacetate + NADH + H+ <=> 5-Methylmaleylacetate + NAD+ + Hydrochloric acid (R09223, EC 1.3.1.32). Catalysed by maleylacetate reductase: AOT96_09370, AOT96_14745.
5-Methylmaleylacetate <=> 2-Methyl-3-oxoadipate. 5-Methylmaleylacetate + NADH + H+ <=> 2-Methyl-3-oxoadipate + NAD+ (R09224, EC 1.3.1.32). Catalysed by maleylacetate reductase: AOT96_09370, AOT96_14745.
(S)-Limonene <=> (4S)-Limonene-1,2-epoxide. (S)-Limonene + NADH + H+ + Oxygen <=> (4S)-Limonene-1,2-epoxide + NAD+ + H2O (R09385, EC 1.14.13.107). Catalysed by limonene 1,2-monooxygenase: AOT96_03140, AOT96_03410.
(4S)-Limonene-1,2-epoxide <=> (1R,2R,4S)-Limonene-1,2-diol. (4S)-Limonene-1,2-epoxide + H2O <=> (1R,2R,4S)-Limonene-1,2-diol (R09387, EC 3.3.2.8). Catalysed by limonene-1,2-epoxide hydrolase: AOT96_01390, AOT96_02615, AOT96_09410, AOT96_30155.
(S)-Limonene <=> (4S)-Limonene-1,2-epoxide. (S)-Limonene + NADPH + Oxygen + H+ <=> (4S)-Limonene-1,2-epoxide + NADP+ + H2O (R09389, EC 1.14.13.107). Catalysed by limonene 1,2-monooxygenase: AOT96_03140, AOT96_03410.
(R)-Limonene <=> Limonene-1,2-epoxide. (R)-Limonene + NADPH + Oxygen + H+ <=> Limonene-1,2-epoxide + NADP+ + H2O (R09393, EC 1.14.13.107). Catalysed by limonene 1,2-monooxygenase: AOT96_03140, AOT96_03410.
1D-chiro-Inositol <=> 1-Keto-D-chiro-inositol. 1D-chiro-Inositol + NAD+ <=> 1-Keto-D-chiro-inositol + NADH + H+ (R09951, EC 1.1.1.369). Catalysed by myo-inositol 2-dehydrogenase / D-chiro-inositol 1-dehydrogenase: AOT96_15105, AOT96_20540, AOT96_20610, AOT96_20645.
5alpha-Androstane-3,17-dione <=> Androstenedione. 5alpha-Androstane-3,17-dione + Acceptor <=> Androstenedione + Reduced acceptor (R01834, EC 1.3.99.5). Catalysed by 3-oxo-5alpha-steroid 4-dehydrogenase: AOT96_14465.
5-Androstene-3,17-dione <=> Androstenedione (R09955, EC 5.3.3.1). Catalysed by steroid Delta-isomerase: AOT96_10190, AOT96_15020, AOT96_17370, AOT96_18745.
Links beta-Citronellol and (R)-(+)-Citronellal. beta-Citronellol + NAD+ <=> (R)-(+)-Citronellal + NADH + H+ (R10125, EC 1.1.1.-). Catalysed by citronellol/citronellal dehydrogenase: AOT96_06735.
Links (-)-Citronellol and (S)-(-)-Citronellal. (-)-Citronellol + NAD+ <=> (S)-(-)-Citronellal + NADH + H+ (R10126, EC 1.1.1.-). Catalysed by citronellol/citronellal dehydrogenase: AOT96_06735.
Methanesulfonic acid <=> Sulfite. Methanesulfonic acid + Reduced FMN + Oxygen <=> FMN + Sulfite + H2O + Formaldehyde (R10206, EC 1.14.14.34, 1.14.14.5). Catalysed by FMN reductase: AOT96_04585; alkanesulfonate monooxygenase: AOT96_06900, AOT96_09660, AOT96_09665, AOT96_28235.
2-Aminoethylphosphonate <=> Phosphonoacetaldehyde. 2-Aminoethylphosphonate + Oxygen + H2O <=> Phosphonoacetaldehyde + Ammonia + Hydrogen peroxide (R13389, EC 1.5.3.27). Catalysed by 2-(methylaminoethyl)phosphonate oxidase: AOT96_23210.
3,24-Dioxocholest-4-en-26-oyl-CoA <=> 3-Oxochol-4-en-24-oyl-CoA. 3,24-Dioxocholest-4-en-26-oyl-CoA + CoA <=> 3-Oxochol-4-en-24-oyl-CoA + Propanoyl-CoA (R13467, EC 2.3.1.16). Catalysed by acetyl-CoA acyltransferase: AOT96_05520, AOT96_07600, AOT96_14830, AOT96_15005, AOT96_33330, AOT96_33960, AOT96_05510, AOT96_06000, AOT96_08365, AOT96_10660, AOT96_11300, AOT96_17605, AOT96_24535, AOT96_30840, AOT96_33930.
3-Oxochol-4-en-24-oyl-CoA <=> 3-Oxochol-4,22-dien-24-oyl-CoA. 3-Oxochol-4-en-24-oyl-CoA + Acceptor <=> 3-Oxochol-4,22-dien-24-oyl-CoA + Reduced acceptor (R13468, EC 1.3.99.-). Catalysed by 3-oxochol-4-en-24-oyl-CoA dehydrogenase: AOT96_14310.
(22S)-Hydroxy-3-oxochol-4-en-24-oyl-CoA <=> 3,22-Dioxochol-4-en-24-oyl-CoA. (22S)-Hydroxy-3-oxochol-4-en-24-oyl-CoA + NAD+ <=> 3,22-Dioxochol-4-en-24-oyl-CoA + NADH + H+ (R13470, EC 1.1.1.-). Catalysed by (22S)-hydroxy-3-oxochol-4-en-24-oyl-CoA dehydrogenase: fabG (AOT96_05900), fabG (AOT96_15160).
3,22-Dioxochol-4-en-24-oyl-CoA <=> 3-Oxopregnene-20-carboxyl-CoA. 3,22-Dioxochol-4-en-24-oyl-CoA + CoA <=> 3-Oxopregnene-20-carboxyl-CoA + Acetyl-CoA (R13471, EC 2.3.1.16). Catalysed by acetyl-CoA acyltransferase: AOT96_05520, AOT96_07600, AOT96_14830, AOT96_15005, AOT96_33330, AOT96_33960, AOT96_05510, AOT96_06000, AOT96_08365, AOT96_10660, AOT96_11300, AOT96_17605, AOT96_24535, AOT96_30840, AOT96_33930.
3-Oxo-4,17-pregnadiene-20-carboxyl-CoA <=> 17-Hydroxy-3-oxo-4-pregnene-20-carboxyl-CoA. 3-Oxo-4,17-pregnadiene-20-carboxyl-CoA + H2O <=> 17-Hydroxy-3-oxo-4-pregnene-20-carboxyl-CoA (R13473, EC 4.2.1.-). Catalysed by 3-oxo-4,17-pregnadiene-20-carboxyl-CoA hydratase alpha subunit: AOT96_05400, AOT96_12690, AOT96_14325; 3-oxo-4,17-pregnadiene-20-carboxyl-CoA hydratase beta subunit: AOT96_05390, AOT96_12700, AOT96_14330.
17-Hydroxy-3-oxo-4-pregnene-20-carboxyl-CoA <=> Androstenedione. 17-Hydroxy-3-oxo-4-pregnene-20-carboxyl-CoA <=> Androstenedione + Propanoyl-CoA (R13474, EC 4.1.3.-). Catalysed by 17-hydroxy-3-oxo-4-pregnene-20-carboxyl-CoA lyase: AOT96_05385, AOT96_12705, AOT96_14335.
(2E)-3-[(3aS,4S,5R,7aS)-5-Hydroxy-7a-methyl-1-oxooctahydro-1H-inden-4-yl]prop-2-enoyl-CoA <=> 3-[(3aS,4S,5R,7aS)-5-Hydroxy-7a-methyl-1-oxooctahydro-1H-inden-4-yl]-3-hydroxypropanoyl-CoA. (2E)-3-[(3aS,4S,5R,7aS)-5-Hydroxy-7a-methyl-1-oxooctahydro-1H-inden-4-yl]prop-2-enoyl-CoA + H2O <=> 3-[(3aS,4S,5R,7aS)-5-Hydroxy-7a-methyl-1-oxooctahydro-1H-inden-4-yl]-3-hydroxypropanoyl-CoA (R13477, EC 4.2.1.-). Catalysed by enoyl-CoA hydratase: AOT96_05105, AOT96_05960, AOT96_33335.
3-[(3aS,4S,5R,7aS)-5-Hydroxy-7a-methyl-1-oxooctahydro-1H-inden-4-yl]-3-oxopropanoyl-CoA <=> (3aS,4S,5R,7aS)-5-Hydroxy-7a-methyl-1-oxooctahydro-1H-indene-4-carboxyl-CoA + Acetyl-CoA. 3-[(3aS,4S,5R,7aS)-5-Hydroxy-7a-methyl-1-oxooctahydro-1H-inden-4-yl]-3-oxopropanoyl-CoA + CoA <=> (3aS,4S,5R,7aS)-5-Hydroxy-7a-methyl-1-oxooctahydro-1H-indene-4-carboxyl-CoA + Acetyl-CoA (R13479, EC 2.3.1.16). Catalysed by acetyl-CoA acyltransferase: AOT96_05520, AOT96_07600, AOT96_14830, AOT96_15005, AOT96_33330, AOT96_33960, AOT96_05510, AOT96_06000, AOT96_08365, AOT96_10660, AOT96_11300, AOT96_17605, AOT96_24535, AOT96_30840, AOT96_33930.
(3aS,4S,5R,7aS)-5-Hydroxy-7a-methyl-1-oxooctahydro-1H-indene-4-carboxyl-CoA <=> (7aS)-7a-Methyl-1,5-dioxo-2,3,5,6,7,7a-hexahydro-1H-indene-4-carboxyl-CoA (R13480). Catalysed by hydroxylacyl dehydrogenase: AOT96_14820, AOT96_29590; acyl-CoA dehydrogenase: AOT96_14965.
(3R)-2-(2-carboxyethyl)-3-methyl-6-oxocyclohex-1-ene-1-carboxyl-CoA <=> 9-Carboxy-6-methyl-3,7-dioxononanoyl-CoA. (3R)-2-(2-carboxyethyl)-3-methyl-6-oxocyclohex-1-ene-1-carboxyl-CoA + H2O <=> 9-Carboxy-6-methyl-3,7-dioxononanoyl-CoA (R13482, EC 4.1.-.-). Catalysed by COCHEA-CoA hydrolase alpha subunit: AOT96_14975, AOT96_29570; COCHEA-CoA hydrolase beta subunit: AOT96_14970, AOT96_29575.
9-Carboxy-6-methyl-3,7-dioxononanoyl-CoA <=> 7-Carboxy-4-methyl-5-oxoheptanoyl-CoA. 9-Carboxy-6-methyl-3,7-dioxononanoyl-CoA + CoA <=> 7-Carboxy-4-methyl-5-oxoheptanoyl-CoA + Acetyl-CoA (R13483, EC 2.3.1.16). Catalysed by acetyl-CoA acyltransferase: AOT96_05520, AOT96_07600, AOT96_14830, AOT96_15005, AOT96_33330, AOT96_33960, AOT96_05510, AOT96_06000, AOT96_08365, AOT96_10660, AOT96_11300, AOT96_17605, AOT96_24535, AOT96_30840, AOT96_33930.
Guanidine <=> Carboxyguanidine. ATP + Guanidine + HCO3- <=> ADP + Orthophosphate + Carboxyguanidine (R13626, EC 6.3.4.26). Catalysed by urea/guanidine carboxylase: AOT96_24925.
Carboxyguanidine <=> Urea-1-carboxylate. Carboxyguanidine + H2O <=> Urea-1-carboxylate + Ammonia (R13628, EC 3.5.1.140). Catalysed by carboxyguanidine deiminase: AOT96_24915; carboxyguanidine deiminase: AOT96_24920.

Other genes on the map
AOT96_09390: carnitine dehydratase [K01796; EC 5.1.99.4]
AOT96_17665: carnitine dehydratase [K01796; EC 5.1.99.4]
AOT96_31815: hypothetical protein [K01796; EC 5.1.99.4]
AOT96_33355: carnitine dehydratase [K01796; EC 5.1.99.4]
AOT96_33925: 2-octaprenyl-3-methyl-6-methoxy-1,4-benzoquinol hydroxylase [K01796; EC 5.1.99.4]
AOT96_30355: 2Fe-2S ferredoxin [K04755]
AOT96_30600: 2Fe-2S ferredoxin [K04755]
AOT96_07760: dimethyl sulfone monooxygenase SfnG [K17228; EC 1.14.14.35]
AOT96_14315: acyl-CoA dehydrogenase [K22821; EC 1.3.99.-]
AOT96_14320: acyl-CoA dehydrogenase [K22822; EC 1.3.99.-]
AOT96_05505: 3-alpha,7-alpha, 12-alpha-trihydroxy-5-beta-cholest-24-enoyl-CoA hydratase [K28218; EC 4.2.1.-]
AOT96_14455: 3-alpha,7-alpha, 12-alpha-trihydroxy-5-beta-cholest-24-enoyl-CoA hydratase [K28218; EC 4.2.1.-]
AOT96_14790: acyl-CoA dehydrogenase [K28221; EC 1.3.99.-]
AOT96_14815: acyl-CoA dehydrogenase [K28222; EC 1.3.99.-]
AOT96_14985: short-chain dehydrogenase [K28225; EC 1.1.-.-]
AOT96_14980: enoyl-CoA hydratase [K28227; EC 4.1.-.-]
AOT96_14800: acyl-CoA dehydrogenase [K28230; EC 1.3.99.-]
AOT96_14795: acyl-CoA dehydrogenase [K28231; EC 1.3.99.-]
AOT96_14805: enoyl-CoA hydratase [K28232; EC 4.2.1.-]

Modules complete in this genome
Ectoine biosynthesis, aspartate => ectoine (M00033)
Pentose phosphate pathway (Pentose phosphate cycle) (M00004)
Pentose phosphate pathway, oxidative phase, glucose-6P => ribulose-5P (M00006)
Pentose phosphate pathway, non-oxidative phase, fructose-6P => ribose-5P (M00007)
Assimilatory sulfate reduction, sulfate => H2S (M00176)
Trans-cinnamate degradation, trans-cinnamate => acetyl-CoA (M00545)
Benzoate degradation, benzoate => catechol / methylbenzoate => methylcatechol (M00551)
Catechol ortho-cleavage, catechol => 3-oxoadipate (M00568)
Phosphate acetyltransferase-acetate kinase pathway, acetyl-CoA => acetate (M00579)
CAM (Crassulacean acid metabolism), dark (M00168)
Methylcitrate cycle (M00982)
